AGORA2 Staphylococcus aureus subsp aureus CIG1114: Pyruvate metabolism
Organism: Staphylococcus aureus subsp aureus CIG1114
22 reactions and 26 genes.

1. aldehyde dehydrogenase (aminoacetaldehyde, nad[c]) (AACGLYDH), EC 1.2.1.3
   Aminoacetaldehyde + H2O + NAD+ <-> Glycine + 2 H+ + NADH  (cytosol)
   Genes: DH34_RS16750 or DH34_RS17805

2. acetoin dehydrogenase (ACTD), EC 1.1.1.5
   (R)-Acetoin + NAD+ -> Diacetyl + H+ + NADH  (cytosol)
   Genes: DH34_RS06870

3. 2-Oxogluterate synthase (AKGS), EC 1.2.4.2, 1.8.1.4, 2.3.1.61
   CO2 + NADH + Succinyl-CoA -> 2-Oxoglutarate + CoA + NAD+  (cytosol)
   Genes: DH34_RS13690 or DH34_RS13685

4. alcohol dehydrogenase (glycerol) (ALCD19), EC 1.1.1.1
   D-Glyceraldehyde + H+ + NADH <-> Glycerol + NAD+  (cytosol)
   Genes: DH34_RS07280 or DH34_RS09665

5. Dihydroxyacetone phosphotransferase (DHAPT), EC 2.7.1.121
   glycerone + Phosphoenolpyruvate -> Dihydroxyacetone phosphate + Pyruvate  (cytosol)
   Genes: DH34_RS09895 or DH34_RS09895 or DH34_RS09890 or DH34_RS09885

6. D-Lactate Dehydrogenase (LDH_D), EC 1.1.1.28
   D-lactate + NAD+ <-> H+ + NADH + Pyruvate  (cytosol)
   Genes: DH34_RS05580 or DH34_RS05785

7. pyruvate formate lyase (PFL), EC 2.3.1.54
   CoA + Pyruvate -> Acetyl-CoA + Formate  (cytosol)
   Genes: DH34_RS07625 or DH34_RS07630

8. acetaldehyde dehydrogenase (acetylating) (ACALD), EC 1.2.1.10
   Acetaldehyde + CoA + NAD+ <-> Acetyl-CoA + H+ + NADH  (cytosol)
   Genes: DH34_RS07280

9. Acetyl-CoA:carbon-dioxide ligase (ADP-forming) (ACCOACL), EC 6.4.1.2
   Acetyl-CoA + Carboxybiotin-carboxyl-carrier protein -> Holocarboxylase (biotin covalent bound to Lys residue of apoC) + Malonyl-CoA  (cytosol)
   Genes: DH34_RS15485 and DH34_RS15480

10. phosphotransacetylase (PTAr), EC 2.3.1.8
   Acetyl-CoA + phosphate <-> Acetyl phosphate + CoA  (cytosol)
   Genes: DH34_RS09515

11. acetate kinase (ACKr), EC 2.7.2.1
   Acetate + ATP <-> Acetyl phosphate + ADP  (cytosol)
   Genes: DH34_RS15540

12. acylphosphatase (2) (ACYP_2), EC 3.6.1.7
   Acetyl phosphate + H2O -> Acetate + H+ + phosphate  (cytosol)
   Genes: DH34_RS13635

13. pyruvate oxidase (POX), EC 1.2.2.2
   H2O + Pyruvate + Ubiquinone-8 -> Acetate + CO2 + Ubiquinol-8  (cytosol)
   Genes: DH34_RS05665 or DH34_RS05665

14. pyruvate decarboxylase (PYRDC), EC 4.1.1.1
   H+ + Pyruvate -> Acetaldehyde + CO2  (cytosol)
   Genes: DH34_RS07465

15. Hydroxyacylglutathione Hydrolase (GLYOX), EC 3.1.2.6
   H2O + (R)-S-lactoylglutathionate(1-) -> Reduced glutathione + H+ + D-lactate  (cytosol)
   Genes: DH34_RS14720

16. D-Lactate dehydrogenase irreversible (D_LACD), EC 1.1.2.4, 1.1.2.5
   2 Ferricytochrome c + D-lactate -> 2 Ferrocytochrome C + 2 H+ + Pyruvate  (cytosol)
   Genes: DH34_RS05785 or DH34_RS05580

17. D-lactate dehydrogenase (LDH_D2), EC 1.1.2.4
   D-lactate + Ubiquinone-8 -> Pyruvate + Ubiquinol-8  (cytosol)
   Genes: DH34_RS05785 or DH34_RS05580

18. Lactaldehyde Dehydrogenase (LCADi), EC 1.2.1.22
   H2O + (S)-lactaldehyde + NAD+ -> 2 H+ + L-lactate + NADH  (cytosol)
   Genes: DH34_RS07370

19. L-Lactate dehydrogenase, irreversible (L_LACD)
   2 Ferricytochrome c + L-lactate -> 2 Ferrocytochrome C + 2 H+ + Pyruvate  (cytosol)
   Genes: DH34_RS05995 or DH34_RS07715

20. L-Lactate dehydrogenase (ubiquinone) (L_LACD2), EC 1.1.2.3
   L-lactate + Ubiquinone-8 -> Pyruvate + Ubiquinol-8  (cytosol)
   Genes: DH34_RS07715 or DH34_RS05995

21. L-Lactate dehydrogenase (menaquinone) (L_LACD3), EC 1.1.2.3
   L-lactate + Menaquinone 8 -> Menaquinol 8 + Pyruvate  (cytosol)
   Genes: DH34_RS05995 or DH34_RS07715

22. Malic Enzyme (NADP) (ME2), EC 1.1.1.40
   L-malate + NADP+ -> CO2 + NADPH + Pyruvate  (cytosol)
   Genes: DH34_RS15490

Genes: DH34_RS16750, DH34_RS17805, DH34_RS07280, DH34_RS15485, DH34_RS15480, DH34_RS15540, DH34_RS06870, DH34_RS13635, DH34_RS13690, DH34_RS13685, DH34_RS09665, DH34_RS09895, DH34_RS09890, DH34_RS09885, DH34_RS05785, DH34_RS05580, DH34_RS14720, DH34_RS07370, DH34_RS05995, DH34_RS07715, DH34_RS15490, DH34_RS07625, DH34_RS07630, DH34_RS05665, DH34_RS09515, DH34_RS07465